I2R16 (sirno/misosoup): Aromatic Compound degradation
Organism: an organism or community that the file does not name
5 reactions and 2 genes.
The model file names no subsystems; reactions are grouped by the subsystem or pathway that their identifiers have in BiGG, VMH, KEGG or MetaCyc, so a group may be only a fragment of its pathway.

reaction | equation | compartment | EC | gene rule | PMID
BSCT: Benzoylsuccinyl-CoA thiolase | CoA + 4 H+ + O-Succinylbenzoyl-CoA <=> Succinyl-CoA + Benzoyl-CoA | cytosol | - | - | -
SUCBZT1: Succinyl:benzoate CoA transferase | 4 H+ + Succinyl-CoA + Benzoate <=> Succinate + Benzoyl-CoA | cytosol | - | - | -
SUCBZT2: Succinyl:4-hydroxybenzoate CoA transferase | 4-Hydroxybenzoate + Succinyl-CoA <=> Succinate + 4 hydroxybenoyl CoA | cytosol | - | - | -
4HBZR: 4-hydroxybenzoylCoA reducatse | 6 H+ + 4 hydroxybenoyl CoA + Ferredoxin (reduced form 4:2) => H2O + Benzoyl-CoA + Ferredoxin (oxidized form 4:2) | cytosol | - | SEED_fig_6666666_304747_peg_2888 and SEED_fig_6666666_304747_peg_2889 | -
PCMEH2pp: P-cresol methylhydroxylase (membrane bound, enzyme) | H2O + P-Cresol + 2 Periplasmic cytochromes c type oxidized => 2 H+ + 4-Hydroxy-benzyl alcohol + 2 Periplasmic cytochromes c type - reduced | periplasm | - | - | -

Genes: SEED_fig_6666666_304747_peg_2888, SEED_fig_6666666_304747_peg_2889